One subsystem of Skeletal Muscle ['T1(81439)'] (ACabbia/tissueModels-distance), a genome-scale metabolic model of an organism or community that the file does not name: 63 reactions and 7 genes.
The model file names no subsystems; reactions are grouped by the subsystem or pathway that their identifiers have in BiGG, VMH, KEGG or MetaCyc, so a group may be only a fragment of its pathway.

reaction | equation | compartment | EC | gene rule | PMID
glucuronidated compound transport | 5alpha-Dihydrotestosterone glucuronide [cytoplasm] <-> 5alpha-Dihydrotestosterone glucuronide [endoplasmic reticulum] | several | - | - | -
5 alpha dihydrotesterone intracellular transport | 17beta-hydroxy-5alpha-androstan-3-one [endoplasmic reticulum] <-> 17beta-hydroxy-5alpha-androstan-3-one [cytoplasm] | several | - | - | -
cholesterol precursor intracellular transport | cholesta-5,7-dien-3beta-ol [endoplasmic reticulum] <-> cholesta-5,7-dien-3beta-ol [cytoplasm] | several | - | - | -
acetyl-coa transport | acetyl-CoA(4-) [cytoplasm] <-> acetyl-CoA(4-) [endoplasmic reticulum] | several | - | HGNC:95 | -
glucuronidated compound transport (ER) | androsterone 3-glucosiduronic acid [cytoplasm] <-> androsterone 3-glucosiduronic acid [endoplasmic reticulum] | several | - | - | -
androsterone intracellular transport | androsterone [endoplasmic reticulum] <-> androsterone [cytoplasm] | several | - | - | -
intracellular transport | arachidonate [cytoplasm] <-> arachidonate [endoplasmic reticulum] | several | - | - | -
Asn-X-Ser/Thr transport (from ER to lysosome) | protein-linked asparagine residue (N-glycosylation site) [endoplasmic reticulum] <-> protein-linked asparagine residue (N-glycosylation site) [lysosome] | several | - | - | -
ADP/ATP transporter, endoplasmic reticulum | ADP(3-) [endoplasmic reticulum] + ATP(4-) [cytoplasm] <-> ADP(3-) [cytoplasm] + ATP(4-) [endoplasmic reticulum] | several | 2.7.4.6 | - | -
AMP/ATP transporter, endoplasmic reticulum | AMP(2-) [endoplasmic reticulum] + ATP(4-) [cytoplasm] <-> AMP(2-) [cytoplasm] + ATP(4-) [endoplasmic reticulum] | several | - | - | -
ceramide transport protein | N-acylsphingosine [cytoplasm] <-> N-acylsphingosine [endoplasmic reticulum] | several | - | HGNC:2205 | -
ceramide transport protein | D-glucosyl-N-acylsphingosine [cytoplasm] <-> D-glucosyl-N-acylsphingosine [endoplasmic reticulum] | several | - | HGNC:2205 | -
CO2 endoplasmic reticular transport via diffusion | CO2 [cytoplasm] <-> CO2 [endoplasmic reticulum] | several | - | - | -
COA transporter, endoplasmic reticulum | coenzyme A(4-) [cytoplasm] <-> coenzyme A(4-) [endoplasmic reticulum] | several | - | - | -
diacylglycerol ER export | diglyceride [endoplasmic reticulum] -> diglyceride [cytoplasm] | several | - | - | -
estradiol intracellular transport | 17beta-estradiol [endoplasmic reticulum] <-> 17beta-estradiol [cytoplasm] | several | - | - | -
estrone intracellular transport | Estrone cytosol [endoplasmic reticulum] <-> Estrone cytosol [cytoplasm] | several | - | - | -
FADH2 transporter, endoplasmic reticulum | FADH2(2-) [cytoplasm] -> FADH2(2-) [endoplasmic reticulum] | several | - | - | -
FAD transporter, endoplasmic reticulum | FAD [endoplasmic reticulum] -> FAD [cytoplasm] | several | - | - | -
FOR transporter, endoplasmic reticulum | formate [cytoplasm] <-> formate [endoplasmic reticulum] | several | - | - | -
glucose 6-phosphate endoplasmic reticular transport via diffusion | D-glucopyranose 6-phosphate(2-) [cytoplasm] <-> D-glucopyranose 6-phosphate(2-) [endoplasmic reticulum] | several | - | HGNC:4061 | -
glucosaminyl-acylphosphatidylinositol ER flippase | N-acetyl-D-glucosaminylphosphatidylinositol [cytoplasm] -> N-acetyl-D-glucosaminylphosphatidylinositol [endoplasmic reticulum] | several | - | - | -
glucose transport, endoplasmic reticulum | D-glucopyranose [cytoplasm] <-> D-glucopyranose [endoplasmic reticulum] | several | - | - | -
glucuronate endoplasmic reticular transport | D-glucuronate [cytoplasm] -> D-glucuronate [endoplasmic reticulum] | several | - | - | -
intracellular transport | L-glutamate(1-) [cytoplasm] <-> L-glutamate(1-) [endoplasmic reticulum] | several | - | - | -
glutathione transport via diffusion | glutathionate(1-) [cytoplasm] <-> glutathionate(1-) [endoplasmic reticulum] | several | - | - | -
L-gulonate endoplasmic reticular export | L-gulonate [endoplasmic reticulum] -> L-gulonate [cytoplasm] | several | - | - | -
H2O endoplasmic reticulum transport | H2O [cytoplasm] <-> H2O [endoplasmic reticulum] | several | - | - | -
palmitate ER export | palmitate [endoplasmic reticulum] -> palmitate [cytoplasm] | several | - | - | -
H transporter, endoplasmic reticulum | H+ [cytoplasm] <-> H+ [endoplasmic reticulum] | several | - | - | -
leukotriene intracellular transport | leukotriene A4(1-) [cytoplasm] <-> leukotriene A4(1-) [endoplasmic reticulum] | several | - | - | -
leukotriene intracellular transport | leukotriene D4 [cytoplasm] <-> leukotriene D4 [endoplasmic reticulum] | several | - | - | -
mannose efflux from endoplasmic reticulum | D-mannose [endoplasmic reticulum] -> D-mannose [cytoplasm] | several | - | - | -
NADPH transporter, endoplasmic reticulum | NADPH(4-) [cytoplasm] -> NADPH(4-) [endoplasmic reticulum] | several | - | - | -
NADP transporter, endoplasmic reticulum | NADP(3-) [endoplasmic reticulum] -> NADP(3-) [cytoplasm] | several | - | - | -
O2  transport, endoplasmic reticulum | dioxygen [cytoplasm] <-> dioxygen [endoplasmic reticulum] | several | - | - | -
phosphatidylethanolamine scramblase | phosphatidylethanolamine [cytoplasm] <-> phosphatidylethanolamine [endoplasmic reticulum] | several | - | - | -
phosphate transport, endoplasmic reticulum | phosphate [endoplasmic reticulum] <-> phosphate [cytoplasm] | several | - | HGNC:4061 | -
Diphosphate transporter, endoplasmic reticulum | diphosphate(3-) [cytoplasm] <-> diphosphate(3-) [endoplasmic reticulum] | several | - | - | -
Utilized transport | phosphate [endoplasmic reticulum] + diphosphate(3-) [cytoplasm] <-> phosphate [cytoplasm] + diphosphate(3-) [endoplasmic reticulum] | several | - | - | -
sphingosine-1-phosphate transport | sphingosine 1-phosphate(1-) [cytoplasm] <-> sphingosine 1-phosphate(1-) [endoplasmic reticulum] | several | - | - | -
glucuronidated compound transport | testosterone 17-glucosiduronic acid [cytoplasm] <-> testosterone 17-glucosiduronic acid [endoplasmic reticulum] | several | - | - | -
testosterone intracellular transport | testosterone [endoplasmic reticulum] <-> testosterone [cytoplasm] | several | - | - | -
lipid, flip-flop intracellular transport | 7alpha,12alpha-dihydroxycholest-4-en-3-one [cytoplasm] <-> 7alpha,12alpha-dihydroxycholest-4-en-3-one [endoplasmic reticulum] | several | - | - | -
27 trihydroxy cholesterol transport | 7alpha,26-dihydroxycholesterol [endoplasmic reticulum] <-> 7alpha,26-dihydroxycholesterol [cytoplasm] | several | - | - | -
Free diffusion | D-ribulose 5-phosphate(2-) [cytoplasm] <-> D-ribulose 5-phosphate(2-) [endoplasmic reticulum] | several | - | - | -
Postulated transport reaction | aldehydo-N-acetyl-D-mannosamine [endoplasmic reticulum] -> aldehydo-N-acetyl-D-mannosamine [extracellular space] | several | - | - | -
Postulated transport reaction | N-[(R)-pantothenoyl]-L-cysteinate [cytoplasm] <-> N-[(R)-pantothenoyl]-L-cysteinate [mitochondrion] | several | - | - | -
Transport reaction | 3alpha,7alpha-dihydroxy-5beta-cholestan-26-oic acid [cytoplasm] -> 3alpha,7alpha-dihydroxy-5beta-cholestan-26-oic acid [endoplasmic reticulum] | several | - | - | -
Transport reaction | 3alpha,7alpha,12alpha-trihydroxy-5beta-cholestan-26-oic acid [cytoplasm] -> 3alpha,7alpha,12alpha-trihydroxy-5beta-cholestan-26-oic acid [endoplasmic reticulum] | several | - | - | -
Transport reaction | linoleoyl-CoA [cytoplasm] <-> linoleoyl-CoA [endoplasmic reticulum] | several | - | - | -
ATP-binding Cassette (ABC) TCDB:3.A.1.208.8 | taurolithocholic acid sulfate(2-) [cytoplasm] + ATP(4-) [cytoplasm] + H2O [cytoplasm] -> taurolithocholic acid sulfate(2-) [extracellular space] + ADP(3-) [cytoplasm] + H+ [cytoplasm] + phosphate [cytoplasm] | several | - | HGNC:51 | -
Utilized transport | gamma-linolenoyl-CoA(4-) [cytoplasm] <-> gamma-linolenoyl-CoA(4-) [endoplasmic reticulum] | several | - | - | -
transport of Farnesyl diphosphate into the endoplasmic reticulum | 2-trans,6-trans-farnesyl diphosphate(3-) [cytoplasm] <-> 2-trans,6-trans-farnesyl diphosphate(3-) [endoplasmic reticulum] | several | - | - | -
UDPGlcA endoplasmic reticulum transport via UMP antiport | UDP-alpha-D-glucuronate(3-) [endoplasmic reticulum] + UMP(2-) [cytoplasm] <-> UDP-alpha-D-glucuronate(3-) [cytoplasm] + UMP(2-) [endoplasmic reticulum] | several | - | HGNC:20800 | -
UDP-Glc endoplasmic reticulum transport via CMP antiport | UDP-D-glucose(2-) [cytoplasm] + UMP(2-) [endoplasmic reticulum] <-> UDP-D-glucose(2-) [endoplasmic reticulum] + UMP(2-) [cytoplasm] | several | - | - | -
Drug/Metabolite Transporter (DMT) TCDB:2.A.7.12.7 | UDP-N-acetyl-alpha-D-glucosamine(2-) [cytoplasm] + UMP(2-) [endoplasmic reticulum] -> UDP-N-acetyl-alpha-D-glucosamine(2-) [endoplasmic reticulum] + UMP(2-) [cytoplasm] | several | - | HGNC:11023 | -
Mitochondrial Carrier (MC) TCDB:2.A.29.8.3 | O-acetyl-L-carnitine [endoplasmic reticulum] + (R)-carnitine [cytoplasm] <-> O-acetyl-L-carnitine [cytoplasm] + (R)-carnitine [endoplasmic reticulum] | several | - | HGNC:1421 | -
Facilitated diffusion | (R)-carnitine [cytoplasm] + O-palmitoyl-L-carnitine [endoplasmic reticulum] <-> (R)-carnitine [endoplasmic reticulum] + O-palmitoyl-L-carnitine [cytoplasm] | several | - | - | -
Facilitated diffusion | (R)-carnitine [cytoplasm] + O-palmitoleoylcarnitine [endoplasmic reticulum] <-> (R)-carnitine [endoplasmic reticulum] + O-palmitoleoylcarnitine [cytoplasm] | several | - | - | -
Facilitated diffusion | (R)-carnitine [cytoplasm] + O-linoelaidylcarnitine [endoplasmic reticulum] <-> (R)-carnitine [endoplasmic reticulum] + O-linoelaidylcarnitine [cytoplasm] | several | - | - | -
Utilized transport | (R)-carnitine [endoplasmic reticulum] + linoleate [cytoplasm] <-> (R)-carnitine [cytoplasm] + linoleate [endoplasmic reticulum] | several | - | - | -
Utilized transport | (R)-carnitine [endoplasmic reticulum] + palmitoleate [cytoplasm] <-> (R)-carnitine [cytoplasm] + palmitoleate [endoplasmic reticulum] | several | - | - | -

Subsystem: Transport, Endoplasmic Reticular